One subsystem of Path2Models BMID000000141371, a genome-scale metabolic model of Nitrosococcus watsoni (strain C-113): 1 reaction and 1 gene.
The model assigns no subsystems; reactions are grouped by the KEGG pathway of their KEGG reaction, so a group may be only a fragment of its pathway. Arrows are two-way because the pipeline did not curate directions.

1. R05506, EC 2.3.1.-, 2.3.1.16
   CoA + 3-oxo-3-phenylpropionyl-CoA ⇌ acetyl-CoA(4-) + benzoyl-CoA  (intracellular)
   Genes: Nwat_1382

Subsystem: Ethylbenzene degradation